One subsystem of iRC1080-Chapman3 (JamesOrr270/computational_approaches_to_biology), a genome-scale metabolic model of an organism or community that the file does not name: 348 reactions and 49 genes (part 4 of 4).

248. acyl-CoA: diacylglycerol acyltransferase (18:3(5Z,9Z,12Z))
   1,2-Diacyl-sn-glycerol (1,2-di-(9Z)-octadecenoyl, 18:1(9Z)/18:1(9Z)) + pinolenyl-coa -> CoA + Triacylglycerol (18:1(9Z)/18:1(9Z)/18:3(5Z,9Z,12Z))  (cytosol)
   Genes: CRv4_Au5.s1.g1886.t1 or CRv4_Au5.s12.g4218.t1 or CRv4_Au5.s3.g11242.t1

249. triacylglycerol acylhydrolase (18:1(9Z)/18:1(9Z)/18:3(5Z,9Z,12Z))
   H2O + Triacylglycerol (18:1(9Z)/18:1(9Z)/18:3(5Z,9Z,12Z)) -> 1,2-Diacyl-sn-glycerol (1,2-di-(9Z)-octadecenoyl, 18:1(9Z)/18:1(9Z)) + H+ + pinolenic acid (18:3(5Z,9Z,12Z))  (cytosol)
   Genes: CRv4_Au5.s1.g1020.t1 or CRv4_Au5.s1.g2116.t1 or CRv4_Au5.s14.g5292.t1 or CRv4_Au5.s14.g5372.t1 or CRv4_Au5.s2.g9351.t1 or CRv4_Au5.s3.g11014.t1 or CRv4_Au5.s5.g12039.t1 or CRv4_Au5.s6.g12901.t1 or CRv4_Au5.s7.g13939.t1 or CRv4_Au5.s27.g10015.t1

250. acyl-CoA: diacylglycerol acyltransferase (18:4(5Z,9Z,12Z,15Z))
   1,2-Diacyl-sn-glycerol (1,2-di-(9Z)-octadecenoyl, 18:1(9Z)/18:1(9Z)) + coniferonyl-coa -> CoA + Triacylglycerol (18:1(9Z)/18:1(9Z)/18:4(5Z,9Z,12Z,15Z))  (cytosol)
   Genes: CRv4_Au5.s1.g1886.t1 or CRv4_Au5.s12.g4218.t1 or CRv4_Au5.s3.g11242.t1

251. triacylglycerol acylhydrolase (18:1(9Z)/18:1(9Z)/18:4(5Z,9Z,12Z,15Z))
   H2O + Triacylglycerol (18:1(9Z)/18:1(9Z)/18:4(5Z,9Z,12Z,15Z)) -> 1,2-Diacyl-sn-glycerol (1,2-di-(9Z)-octadecenoyl, 18:1(9Z)/18:1(9Z)) + coniferonic acid (18:4(5Z,9Z,12Z,15Z))  (cytosol)
   Genes: CRv4_Au5.s1.g1020.t1 or CRv4_Au5.s1.g2116.t1 or CRv4_Au5.s14.g5292.t1 or CRv4_Au5.s14.g5372.t1 or CRv4_Au5.s2.g9351.t1 or CRv4_Au5.s3.g11014.t1 or CRv4_Au5.s5.g12039.t1 or CRv4_Au5.s6.g12901.t1 or CRv4_Au5.s7.g13939.t1 or CRv4_Au5.s27.g10015.t1

252. betaine lipid synthase (3-amino-3-carboxypropyltransferase) (18:1(9Z)/18:1(9Z))
   1,2-Diacyl-sn-glycerol (1,2-di-(9Z)-octadecenoyl, 18:1(9Z)/18:1(9Z)) + S-Adenosyl-L-methionine -> 5-Methylthioadenosine + diacylglycerolhomoserine (18:1(9Z)/18:1(9Z)) + H+  (cytosol)
   Genes: CRv4_Au5.s7.g13919.t1

253. betaine lipid synthase (trimethylase) (18:1(9Z)/18:1(9Z))
   3 S-Adenosyl-L-methionine + diacylglycerolhomoserine (18:1(9Z)/18:1(9Z)) -> 3 S-Adenosyl-L-homocysteine + diacylglyceryl-N,N,N-trimethylhomoserine (18:1(9Z)/18:1(9Z)) + 3 H+  (cytosol)
   Genes: CRv4_Au5.s7.g13919.t1

254. oleate desaturase (18:1(9Z)/18:2(9Z,12Z)) (DGTS)
   diacylglyceryl-N,N,N-trimethylhomoserine (18:1(9Z)/18:1(9Z)) + 2 NADH + O2 -> diacylglyceryl-N,N,N-trimethylhomoserine (18:1(9Z)/18:2(9Z,12Z)) + 2 H2O + 2 NAD+  (cytosol)
   Genes: CRv4_Au5.s13.g4859.t1 or CRv4_Au5.s13.g4871.t1 or CRv4_Au5.s17.g7267.t1

255. delta5 desaturase (18:1(9Z)/18:3(5Z,9Z,12Z)) (DGTS)
   diacylglyceryl-N,N,N-trimethylhomoserine (18:1(9Z)/18:2(9Z,12Z)) + 2 NADH + O2 -> diacylglyceryl-N,N,N-trimethylhomoserine (18:1(9Z)/18:3(5Z,9Z,12Z)) + 2 H2O + 2 NAD+  (cytosol)
   Genes: CRv4_Au5.s10.g712.t1 or CRv4_Au5.s13.g4871.t1 or CRv4_Au5.s17.g7267.t1

256. linoleate desaturase (18:1(9Z)/18:4(5Z,9Z,12Z,15Z)) (DGTS)
   diacylglyceryl-N,N,N-trimethylhomoserine (18:1(9Z)/18:3(5Z,9Z,12Z)) + 2 NADH + O2 -> diacylglyceryl-N,N,N-trimethylhomoserine (18:1(9Z)/18:4(5Z,9Z,12Z,15Z)) + 2 H2O + 2 NAD+  (cytosol)
   Genes: CRv4_Au5.s1.g1717.t1 or CRv4_Au5.s1.g1718.t1 or CRv4_Au5.s1.g1719.t1 or CRv4_Au5.s13.g4871.t1 or CRv4_Au5.s17.g7267.t1

257. linoleate desaturase (18:2(9Z,12Z)/18:4(5Z,9Z,12Z,15Z))
   diacylglyceryl-N,N,N-trimethylhomoserine (18:1(9Z)/18:4(5Z,9Z,12Z,15Z)) + 2 NADH + O2 -> diacylglyceryl-N,N,N-trimethylhomoserine (18:2(9Z,12Z)/18:4(5Z,9Z,12Z,15Z)) + 2 H2O + 2 NAD+  (cytosol)
   Genes: CRv4_Au5.s1.g1717.t1 or CRv4_Au5.s1.g1718.t1 or CRv4_Au5.s1.g1719.t1 or CRv4_Au5.s13.g4871.t1 or CRv4_Au5.s17.g7267.t1

258. linoleate desaturase (18:3(9Z,12Z,15Z)/18:4(5Z,9Z,12Z,15Z))
   diacylglyceryl-N,N,N-trimethylhomoserine (18:2(9Z,12Z)/18:4(5Z,9Z,12Z,15Z)) + 2 NADH + O2 -> diacylglyceryl-N,N,N-trimethylhomoserine (18:3(9Z,12Z,15Z)/18:4(5Z,9Z,12Z,15Z)) + 2 H2O + 2 NAD+  (cytosol)
   Genes: CRv4_Au5.s1.g1717.t1 or CRv4_Au5.s1.g1718.t1 or CRv4_Au5.s1.g1719.t1 or CRv4_Au5.s13.g4871.t1 or CRv4_Au5.s17.g7267.t1

259. oleate desaturase (18:2(9Z,12Z)/18:3(5Z,9Z,12Z)) (DGTS)
   diacylglyceryl-N,N,N-trimethylhomoserine (18:1(9Z)/18:3(5Z,9Z,12Z)) + 2 NADH + O2 -> diacylglyceryl-N,N,N-trimethylhomoserine (18:2(9Z,12Z)/18:3(5Z,9Z,12Z)) + 2 H2O + 2 NAD+  (cytosol)
   Genes: CRv4_Au5.s13.g4859.t1 or CRv4_Au5.s13.g4871.t1 or CRv4_Au5.s17.g7267.t1

260. oleate desaturase (18:2(9Z,12Z)/18:4(5Z,9Z,12Z,15Z))
   diacylglyceryl-N,N,N-trimethylhomoserine (18:2(9Z,12Z)/18:3(5Z,9Z,12Z)) + 2 NADH + O2 -> diacylglyceryl-N,N,N-trimethylhomoserine (18:2(9Z,12Z)/18:4(5Z,9Z,12Z,15Z)) + 2 H2O + 2 NAD+  (cytosol)
   Genes: CRv4_Au5.s13.g4859.t1 or CRv4_Au5.s13.g4871.t1 or CRv4_Au5.s17.g7267.t1

261. linoleate desaturase (18:3(9Z,12Z,15Z)/18:3(5Z,9Z,12Z))
   diacylglyceryl-N,N,N-trimethylhomoserine (18:2(9Z,12Z)/18:3(5Z,9Z,12Z)) + 2 NADH + O2 -> diacylglyceryl-N,N,N-trimethylhomoserine (18:3(9Z,12Z,15Z)/18:3(5Z,9Z,12Z)) + 2 H2O + 2 NAD+  (cytosol)
   Genes: CRv4_Au5.s1.g1717.t1 or CRv4_Au5.s1.g1718.t1 or CRv4_Au5.s1.g1719.t1 or CRv4_Au5.s13.g4871.t1 or CRv4_Au5.s17.g7267.t1

262. linoleate desaturase (18:3(9Z,12Z,15Z)/18:4(5Z,9Z,12Z,15Z))
   diacylglyceryl-N,N,N-trimethylhomoserine (18:3(9Z,12Z,15Z)/18:3(5Z,9Z,12Z)) + 2 NADH + O2 -> diacylglyceryl-N,N,N-trimethylhomoserine (18:3(9Z,12Z,15Z)/18:4(5Z,9Z,12Z,15Z)) + 2 H2O + 2 NAD+  (cytosol)
   Genes: CRv4_Au5.s1.g1717.t1 or CRv4_Au5.s1.g1718.t1 or CRv4_Au5.s1.g1719.t1 or CRv4_Au5.s13.g4871.t1 or CRv4_Au5.s17.g7267.t1

263. oleate desaturase (18:2(9Z,12Z)/18:2(9Z,12Z))
   diacylglyceryl-N,N,N-trimethylhomoserine (18:1(9Z)/18:2(9Z,12Z)) + 2 NADH + O2 -> diacylglyceryl-N,N,N-trimethylhomoserine (18:2(9Z,12Z)/18:2(9Z,12Z)) + 2 H2O + 2 NAD+  (cytosol)
   Genes: CRv4_Au5.s13.g4859.t1 or CRv4_Au5.s13.g4871.t1 or CRv4_Au5.s17.g7267.t1

264. delta5 desaturase (18:2(9Z,12Z)/18:3(5Z,9Z,12Z))
   diacylglyceryl-N,N,N-trimethylhomoserine (18:2(9Z,12Z)/18:2(9Z,12Z)) + 2 NADH + O2 -> diacylglyceryl-N,N,N-trimethylhomoserine (18:2(9Z,12Z)/18:3(5Z,9Z,12Z)) + 2 H2O + 2 NAD+  (cytosol)
   Genes: CRv4_Au5.s10.g712.t1 or CRv4_Au5.s13.g4871.t1 or CRv4_Au5.s17.g7267.t1

265. oleate desaturase (18:2(9Z,12Z)/18:1(9Z))
   diacylglyceryl-N,N,N-trimethylhomoserine (18:1(9Z)/18:1(9Z)) + 2 NADH + O2 -> diacylglyceryl-N,N,N-trimethylhomoserine (18:2(9Z,12Z)/18:1(9Z)) + 2 H2O + 2 NAD+  (cytosol)
   Genes: CRv4_Au5.s13.g4859.t1 or CRv4_Au5.s13.g4871.t1 or CRv4_Au5.s17.g7267.t1

266. oleate desaturase (18:2(9Z,12Z)/18:2(9Z,12Z))
   diacylglyceryl-N,N,N-trimethylhomoserine (18:2(9Z,12Z)/18:1(9Z)) + 2 NADH + O2 -> diacylglyceryl-N,N,N-trimethylhomoserine (18:2(9Z,12Z)/18:2(9Z,12Z)) + 2 H2O + 2 NAD+  (cytosol)
   Genes: CRv4_Au5.s13.g4859.t1 or CRv4_Au5.s13.g4871.t1 or CRv4_Au5.s17.g7267.t1

267. linoleate desaturase (18:3(9Z,12Z,15Z)/18:1(9Z))
   diacylglyceryl-N,N,N-trimethylhomoserine (18:2(9Z,12Z)/18:1(9Z)) + 2 NADH + O2 -> diacylglyceryl-N,N,N-trimethylhomoserine (18:3(9Z,12Z,15Z)/18:1(9Z)) + 2 H2O + 2 NAD+  (cytosol)
   Genes: CRv4_Au5.s1.g1717.t1 or CRv4_Au5.s1.g1718.t1 or CRv4_Au5.s1.g1719.t1 or CRv4_Au5.s13.g4871.t1 or CRv4_Au5.s17.g7267.t1

268. 1,2-diacyl-sn-glycerol acylhydrolase (18:1(9Z)/18:1(9Z))
   1,2-Diacyl-sn-glycerol (1,2-di-(9Z)-octadecenoyl, 18:1(9Z)/18:1(9Z)) + H2O -> H+ + 1-monoacylglycerol (18:1(9Z)) + octadecenoate (18:1(9Z))  (cytosol)
   Genes: CRv4_Au5.s1.g1020.t1 or CRv4_Au5.s1.g2116.t1 or CRv4_Au5.s14.g5292.t1 or CRv4_Au5.s14.g5372.t1 or CRv4_Au5.s2.g9351.t1 or CRv4_Au5.s3.g11014.t1 or CRv4_Au5.s5.g12039.t1 or CRv4_Au5.s6.g12901.t1 or CRv4_Au5.s7.g13939.t1 or CRv4_Au5.s27.g10015.t1

269. diacylglycerol kinase (18:1(9Z)/18:1(9Z))
   1,2-Diacyl-sn-glycerol (1,2-di-(9Z)-octadecenoyl, 18:1(9Z)/18:1(9Z)) + ATP -> ADP + H+ + 1,2-di-(9Z)-octadecenoyl-sn-glycerol 3-phosphate  (cytosol)
   Genes: CRv4_Au5.s7.g13684.t1

270. phospholipid: diacylglycerol acyltransferase (18:1(9Z))
   1,2-Diacyl-sn-glycerol (1-hexadecanoyl,2-(11Z)-octadecenoyl, 16:0/18:1(11Z)) + 1,2-di-(9Z)-octadecenoyl-sn-glycerol 3-phosphate -> 1-octadec-9-enoyl-sn-glycerol 3-phosphate + Triacylglycerol (16:0/18:1(11Z)/18:1(9Z))  (cytosol)
   Genes: CRv4_Au5.s2.g8928.t1

271. phospholipid: diacylglycerol acyltransferase (18:1(9Z))
   1,2-Diacyl-sn-glycerol (1-hexadecanoyl,2-(9Z)-octadecenoyl, 16:0/18:1(9Z)) + 1,2-di-(9Z)-octadecenoyl-sn-glycerol 3-phosphate -> 1-octadec-9-enoyl-sn-glycerol 3-phosphate + Triacylglycerol (16:0/18:1(9Z)/18:1(9Z))  (cytosol)
   Genes: CRv4_Au5.s2.g8928.t1

272. phospholipid: diacylglycerol acyltransferase (18:1(9Z))
   1,2-Diacyl-sn-glycerol (1-octadecanoyl,2-(9Z)-octadecenoyl, 18:0/18:1(9Z)) + 1,2-di-(9Z)-octadecenoyl-sn-glycerol 3-phosphate -> 1-octadec-9-enoyl-sn-glycerol 3-phosphate + Triacylglycerol (18:0/18:1(9Z)/18:1(9Z))  (cytosol)
   Genes: CRv4_Au5.s2.g8928.t1

273. phospholipid: diacylglycerol acyltransferase (18:1(9Z))
   1,2-Diacyl-sn-glycerol (1,2-di-(11Z)-octadecenoyl, 18:1(11Z)/18:1(11Z)) + 1,2-di-(9Z)-octadecenoyl-sn-glycerol 3-phosphate -> 1-octadec-9-enoyl-sn-glycerol 3-phosphate + Triacylglycerol (18:1(11Z)/18:1(11Z)/18:1(9Z))  (cytosol)
   Genes: CRv4_Au5.s2.g8928.t1

274. phospholipid: diacylglycerol acyltransferase (18:1(9Z))
   1,2-Diacyl-sn-glycerol (1-(11Z)-octadecenoyl,2-(9Z)-octadecenoyl, 18:1(11Z)/18:1(9Z)) + 1,2-di-(9Z)-octadecenoyl-sn-glycerol 3-phosphate -> 1-octadec-9-enoyl-sn-glycerol 3-phosphate + Triacylglycerol (18:1(11Z)/18:1(9Z)/18:1(9Z))  (cytosol)
   Genes: CRv4_Au5.s2.g8928.t1

275. phospholipid: diacylglycerol acyltransferase (18:1(9Z))
   1,2-Diacyl-sn-glycerol (1-(9Z)-octadecenoyl,2-(11Z)-octadecenoyl, 18:1(9Z)/18:1(11Z)) + 1,2-di-(9Z)-octadecenoyl-sn-glycerol 3-phosphate -> 1-octadec-9-enoyl-sn-glycerol 3-phosphate + Triacylglycerol (18:1(9Z)/18:1(11Z)/18:1(9Z))  (cytosol)
   Genes: CRv4_Au5.s2.g8928.t1

276. phospholipid: diacylglycerol acyltransferase (18:1(9Z))
   1,2-Diacyl-sn-glycerol (1,2-di-(9Z)-octadecenoyl, 18:1(9Z)/18:1(9Z)) + 1,2-di-(9Z)-octadecenoyl-sn-glycerol 3-phosphate -> 1-octadec-9-enoyl-sn-glycerol 3-phosphate + Triacylglycerol (18:1(9Z)/18:1(9Z)/18:1(9Z))  (cytosol)
   Genes: CRv4_Au5.s2.g8928.t1

277. phospholipid: diacylglycerol acyltransferase (16:0)
   1,2-Diacyl-sn-glycerol (1,2-di-(9Z)-octadecenoyl, 18:1(9Z)/18:1(9Z)) + 1-(11Z)-octadecenoyl,2-hexadecanoyl-sn-glycerol 3-phosphate -> 1-octadec-11-enoyl-sn-glycerol 3-phosphate + Triacylglycerol (18:1(9Z)/18:1(9Z)/16:0)  (cytosol)
   Genes: CRv4_Au5.s2.g8928.t1

278. phospholipid: diacylglycerol acyltransferase (16:0)
   1,2-Diacyl-sn-glycerol (1,2-di-(9Z)-octadecenoyl, 18:1(9Z)/18:1(9Z)) + 1-(9Z)-octadecenoyl,2-hexadecanoyl-sn-glycerol 3-phosphate -> 1-octadec-9-enoyl-sn-glycerol 3-phosphate + Triacylglycerol (18:1(9Z)/18:1(9Z)/16:0)  (cytosol)
   Genes: CRv4_Au5.s2.g8928.t1

279. phospholipid: diacylglycerol acyltransferase (18:1(11Z))
   1,2-Diacyl-sn-glycerol (1,2-di-(9Z)-octadecenoyl, 18:1(9Z)/18:1(9Z)) + 1-hexadecanoyl,2-(11Z)-octadecenoyl-sn-glycerol 3-phosphate -> 1-hexadecanoyl-sn-glycerol 3-phosphate + Triacylglycerol (18:1(9Z)/18:1(9Z)/18:1(11Z))  (cytosol)
   Genes: CRv4_Au5.s2.g8928.t1

280. 1-hexadecanoyl-sn-glycerol 3-phosphate O-acyltransferase ((9Z)-C18:1) (CoA substrate)
   1-hexadecanoyl-sn-glycerol 3-phosphate + (9Z)-octadecenoyl-coa -> CoA + 1-hexadecanoyl,2-(9Z)-octadecenoyl-sn-glycerol 3-phosphate  (cytosol)
   Genes: CRv4_Au5.s2.g9504.t1

281. phosphatidate phosphatase (16:0/18:1(9Z))
   H2O + 1-hexadecanoyl,2-(9Z)-octadecenoyl-sn-glycerol 3-phosphate -> 1,2-Diacyl-sn-glycerol (1-hexadecanoyl,2-(9Z)-octadecenoyl, 16:0/18:1(9Z)) + Phosphate  (cytosol)

282. diacylglycerol kinase (16:0/18:1(9Z))
   1,2-Diacyl-sn-glycerol (1-hexadecanoyl,2-(9Z)-octadecenoyl, 16:0/18:1(9Z)) + ATP -> ADP + H+ + 1-hexadecanoyl,2-(9Z)-octadecenoyl-sn-glycerol 3-phosphate  (cytosol)
   Genes: CRv4_Au5.s7.g13684.t1

283. phospholipid: diacylglycerol acyltransferase (18:1(9Z))
   1,2-Diacyl-sn-glycerol (1-hexadecanoyl,2-(11Z)-octadecenoyl, 16:0/18:1(11Z)) + 1-hexadecanoyl,2-(9Z)-octadecenoyl-sn-glycerol 3-phosphate -> 1-hexadecanoyl-sn-glycerol 3-phosphate + Triacylglycerol (16:0/18:1(11Z)/18:1(9Z))  (cytosol)
   Genes: CRv4_Au5.s2.g8928.t1

284. phospholipid: diacylglycerol acyltransferase (18:1(9Z))
   1,2-Diacyl-sn-glycerol (1-hexadecanoyl,2-(9Z)-octadecenoyl, 16:0/18:1(9Z)) + 1-hexadecanoyl,2-(9Z)-octadecenoyl-sn-glycerol 3-phosphate -> 1-hexadecanoyl-sn-glycerol 3-phosphate + Triacylglycerol (16:0/18:1(9Z)/18:1(9Z))  (cytosol)
   Genes: CRv4_Au5.s2.g8928.t1

285. phospholipid: diacylglycerol acyltransferase (18:1(9Z))
   1,2-Diacyl-sn-glycerol (1-octadecanoyl,2-(9Z)-octadecenoyl, 18:0/18:1(9Z)) + 1-hexadecanoyl,2-(9Z)-octadecenoyl-sn-glycerol 3-phosphate -> 1-hexadecanoyl-sn-glycerol 3-phosphate + Triacylglycerol (18:0/18:1(9Z)/18:1(9Z))  (cytosol)
   Genes: CRv4_Au5.s2.g8928.t1

286. phospholipid: diacylglycerol acyltransferase (18:1(9Z))
   1,2-Diacyl-sn-glycerol (1,2-di-(11Z)-octadecenoyl, 18:1(11Z)/18:1(11Z)) + 1-hexadecanoyl,2-(9Z)-octadecenoyl-sn-glycerol 3-phosphate -> 1-hexadecanoyl-sn-glycerol 3-phosphate + Triacylglycerol (18:1(11Z)/18:1(11Z)/18:1(9Z))  (cytosol)
   Genes: CRv4_Au5.s2.g8928.t1

287. phospholipid: diacylglycerol acyltransferase (18:1(9Z))
   1,2-Diacyl-sn-glycerol (1-(11Z)-octadecenoyl,2-(9Z)-octadecenoyl, 18:1(11Z)/18:1(9Z)) + 1-hexadecanoyl,2-(9Z)-octadecenoyl-sn-glycerol 3-phosphate -> 1-hexadecanoyl-sn-glycerol 3-phosphate + Triacylglycerol (18:1(11Z)/18:1(9Z)/18:1(9Z))  (cytosol)
   Genes: CRv4_Au5.s2.g8928.t1

288. phospholipid: diacylglycerol acyltransferase (18:1(9Z))
   1,2-Diacyl-sn-glycerol (1-(9Z)-octadecenoyl,2-(11Z)-octadecenoyl, 18:1(9Z)/18:1(11Z)) + 1-hexadecanoyl,2-(9Z)-octadecenoyl-sn-glycerol 3-phosphate -> 1-hexadecanoyl-sn-glycerol 3-phosphate + Triacylglycerol (18:1(9Z)/18:1(11Z)/18:1(9Z))  (cytosol)
   Genes: CRv4_Au5.s2.g8928.t1

289. phospholipid: diacylglycerol acyltransferase (18:1(9Z))
   1,2-Diacyl-sn-glycerol (1,2-di-(9Z)-octadecenoyl, 18:1(9Z)/18:1(9Z)) + 1-hexadecanoyl,2-(9Z)-octadecenoyl-sn-glycerol 3-phosphate -> 1-hexadecanoyl-sn-glycerol 3-phosphate + Triacylglycerol (18:1(9Z)/18:1(9Z)/18:1(9Z))  (cytosol)
   Genes: CRv4_Au5.s2.g8928.t1

290. phospholipid: diacylglycerol acyltransferase (16:0)
   1,2-Diacyl-sn-glycerol (1-hexadecanoyl,2-(9Z)-octadecenoyl, 16:0/18:1(9Z)) + 1-(11Z)-octadecenoyl,2-hexadecanoyl-sn-glycerol 3-phosphate -> 1-octadec-11-enoyl-sn-glycerol 3-phosphate + Triacylglycerol (16:0/18:1(9Z)/16:0)  (cytosol)
   Genes: CRv4_Au5.s2.g8928.t1

291. phospholipid: diacylglycerol acyltransferase (16:0)
   1,2-Diacyl-sn-glycerol (1-hexadecanoyl,2-(9Z)-octadecenoyl, 16:0/18:1(9Z)) + 1-(9Z)-octadecenoyl,2-hexadecanoyl-sn-glycerol 3-phosphate -> 1-octadec-9-enoyl-sn-glycerol 3-phosphate + Triacylglycerol (16:0/18:1(9Z)/16:0)  (cytosol)
   Genes: CRv4_Au5.s2.g8928.t1

292. phospholipid: diacylglycerol acyltransferase (18:1(11Z))
   1,2-Diacyl-sn-glycerol (1-hexadecanoyl,2-(9Z)-octadecenoyl, 16:0/18:1(9Z)) + 1-hexadecanoyl,2-(11Z)-octadecenoyl-sn-glycerol 3-phosphate -> 1-hexadecanoyl-sn-glycerol 3-phosphate + Triacylglycerol (16:0/18:1(9Z)/18:1(11Z))  (cytosol)
   Genes: CRv4_Au5.s2.g8928.t1

293. phospholipid: diacylglycerol acyltransferase (18:1(11Z))
   1,2-Diacyl-sn-glycerol (1-hexadecanoyl,2-(9Z)-octadecenoyl, 16:0/18:1(9Z)) + 1-(11Z)-octadecenoyl,2-(11Z)-octadecenoyl-sn-glycerol 3-phosphate -> 1-octadec-11-enoyl-sn-glycerol 3-phosphate + Triacylglycerol (16:0/18:1(9Z)/18:1(11Z))  (cytosol)
   Genes: CRv4_Au5.s2.g8928.t1

294. phospholipid: diacylglycerol acyltransferase (18:1(11Z))
   1,2-Diacyl-sn-glycerol (1-hexadecanoyl,2-(9Z)-octadecenoyl, 16:0/18:1(9Z)) + 1-(9Z)-octadecenoyl,2-(11Z)-octadecenoyl-sn-glycerol 3-phosphate -> 1-octadec-9-enoyl-sn-glycerol 3-phosphate + Triacylglycerol (16:0/18:1(9Z)/18:1(11Z))  (cytosol)
   Genes: CRv4_Au5.s2.g8928.t1

295. phospholipid: diacylglycerol acyltransferase (18:1(9Z))
   1,2-Diacyl-sn-glycerol (1-hexadecanoyl,2-(9Z)-octadecenoyl, 16:0/18:1(9Z)) + 1-octadecanoyl,2-(9Z)-octadecenoyl-sn-glycerol 3-phosphate -> 1-octadecanoyl-sn-glycerol 3-phosphate + Triacylglycerol (16:0/18:1(9Z)/18:1(9Z))  (cytosol)
   Genes: CRv4_Au5.s2.g8928.t1

296. 1-octadecanoyl-sn-glycerol 3-phosphate O-acyltransferase ((9Z)-C18:1) (CoA substrate)
   1-octadecanoyl-sn-glycerol 3-phosphate + (9Z)-octadecenoyl-coa -> CoA + 1-octadecanoyl,2-(9Z)-octadecenoyl-sn-glycerol 3-phosphate  (cytosol)
   Genes: CRv4_Au5.s2.g9504.t1

297. phosphatidate phosphatase (18:0/18:1(9Z))
   H2O + 1-octadecanoyl,2-(9Z)-octadecenoyl-sn-glycerol 3-phosphate -> 1,2-Diacyl-sn-glycerol (1-octadecanoyl,2-(9Z)-octadecenoyl, 18:0/18:1(9Z)) + Phosphate  (cytosol)

298. diacylglycerol kinase (18:0/18:1(9Z))
   1,2-Diacyl-sn-glycerol (1-octadecanoyl,2-(9Z)-octadecenoyl, 18:0/18:1(9Z)) + ATP -> ADP + H+ + 1-octadecanoyl,2-(9Z)-octadecenoyl-sn-glycerol 3-phosphate  (cytosol)
   Genes: CRv4_Au5.s7.g13684.t1

299. phospholipid: diacylglycerol acyltransferase (18:1(9Z))
   1,2-Diacyl-sn-glycerol (1-hexadecanoyl,2-(11Z)-octadecenoyl, 16:0/18:1(11Z)) + 1-octadecanoyl,2-(9Z)-octadecenoyl-sn-glycerol 3-phosphate -> 1-octadecanoyl-sn-glycerol 3-phosphate + Triacylglycerol (16:0/18:1(11Z)/18:1(9Z))  (cytosol)
   Genes: CRv4_Au5.s2.g8928.t1

300. phospholipid: diacylglycerol acyltransferase (18:1(9Z))
   1,2-Diacyl-sn-glycerol (1-octadecanoyl,2-(9Z)-octadecenoyl, 18:0/18:1(9Z)) + 1-octadecanoyl,2-(9Z)-octadecenoyl-sn-glycerol 3-phosphate -> 1-octadecanoyl-sn-glycerol 3-phosphate + Triacylglycerol (18:0/18:1(9Z)/18:1(9Z))  (cytosol)
   Genes: CRv4_Au5.s2.g8928.t1

301. phospholipid: diacylglycerol acyltransferase (18:1(9Z))
   1,2-Diacyl-sn-glycerol (1,2-di-(11Z)-octadecenoyl, 18:1(11Z)/18:1(11Z)) + 1-octadecanoyl,2-(9Z)-octadecenoyl-sn-glycerol 3-phosphate -> 1-octadecanoyl-sn-glycerol 3-phosphate + Triacylglycerol (18:1(11Z)/18:1(11Z)/18:1(9Z))  (cytosol)
   Genes: CRv4_Au5.s2.g8928.t1

302. phospholipid: diacylglycerol acyltransferase (18:1(9Z))
   1,2-Diacyl-sn-glycerol (1-(11Z)-octadecenoyl,2-(9Z)-octadecenoyl, 18:1(11Z)/18:1(9Z)) + 1-octadecanoyl,2-(9Z)-octadecenoyl-sn-glycerol 3-phosphate -> 1-octadecanoyl-sn-glycerol 3-phosphate + Triacylglycerol (18:1(11Z)/18:1(9Z)/18:1(9Z))  (cytosol)
   Genes: CRv4_Au5.s2.g8928.t1

303. phospholipid: diacylglycerol acyltransferase (18:1(9Z))
   1,2-Diacyl-sn-glycerol (1-(9Z)-octadecenoyl,2-(11Z)-octadecenoyl, 18:1(9Z)/18:1(11Z)) + 1-octadecanoyl,2-(9Z)-octadecenoyl-sn-glycerol 3-phosphate -> 1-octadecanoyl-sn-glycerol 3-phosphate + Triacylglycerol (18:1(9Z)/18:1(11Z)/18:1(9Z))  (cytosol)
   Genes: CRv4_Au5.s2.g8928.t1

304. phospholipid: diacylglycerol acyltransferase (18:1(9Z))
   1,2-Diacyl-sn-glycerol (1,2-di-(9Z)-octadecenoyl, 18:1(9Z)/18:1(9Z)) + 1-octadecanoyl,2-(9Z)-octadecenoyl-sn-glycerol 3-phosphate -> 1-octadecanoyl-sn-glycerol 3-phosphate + Triacylglycerol (18:1(9Z)/18:1(9Z)/18:1(9Z))  (cytosol)
   Genes: CRv4_Au5.s2.g8928.t1

305. phospholipid: diacylglycerol acyltransferase (16:0)
   1,2-Diacyl-sn-glycerol (1-octadecanoyl,2-(9Z)-octadecenoyl, 18:0/18:1(9Z)) + 1-(11Z)-octadecenoyl,2-hexadecanoyl-sn-glycerol 3-phosphate -> 1-octadec-11-enoyl-sn-glycerol 3-phosphate + Triacylglycerol (18:0/18:1(9Z)/16:0)  (cytosol)
   Genes: CRv4_Au5.s2.g8928.t1

306. phospholipid: diacylglycerol acyltransferase (16:0)
   1,2-Diacyl-sn-glycerol (1-octadecanoyl,2-(9Z)-octadecenoyl, 18:0/18:1(9Z)) + 1-(9Z)-octadecenoyl,2-hexadecanoyl-sn-glycerol 3-phosphate -> 1-octadec-9-enoyl-sn-glycerol 3-phosphate + Triacylglycerol (18:0/18:1(9Z)/16:0)  (cytosol)
   Genes: CRv4_Au5.s2.g8928.t1

307. phospholipid: diacylglycerol acyltransferase (18:1(11Z))
   1,2-Diacyl-sn-glycerol (1-octadecanoyl,2-(9Z)-octadecenoyl, 18:0/18:1(9Z)) + 1-hexadecanoyl,2-(11Z)-octadecenoyl-sn-glycerol 3-phosphate -> 1-hexadecanoyl-sn-glycerol 3-phosphate + Triacylglycerol (18:0/18:1(9Z)/18:1(11Z))  (cytosol)
   Genes: CRv4_Au5.s2.g8928.t1

308. phospholipid: diacylglycerol acyltransferase (18:1(11Z))
   1,2-Diacyl-sn-glycerol (1-octadecanoyl,2-(9Z)-octadecenoyl, 18:0/18:1(9Z)) + 1-(11Z)-octadecenoyl,2-(11Z)-octadecenoyl-sn-glycerol 3-phosphate -> 1-octadec-11-enoyl-sn-glycerol 3-phosphate + Triacylglycerol (18:0/18:1(9Z)/18:1(11Z))  (cytosol)
   Genes: CRv4_Au5.s2.g8928.t1

309. phospholipid: diacylglycerol acyltransferase (18:1(11Z))
   1,2-Diacyl-sn-glycerol (1-octadecanoyl,2-(9Z)-octadecenoyl, 18:0/18:1(9Z)) + 1-(9Z)-octadecenoyl,2-(11Z)-octadecenoyl-sn-glycerol 3-phosphate -> 1-octadec-9-enoyl-sn-glycerol 3-phosphate + Triacylglycerol (18:0/18:1(9Z)/18:1(11Z))  (cytosol)
   Genes: CRv4_Au5.s2.g8928.t1

310. phospholipid: diacylglycerol acyltransferase (18:1(11Z))
   1,2-Diacyl-sn-glycerol (1,2-di-(9Z)-octadecenoyl, 18:1(9Z)/18:1(9Z)) + 1-(11Z)-octadecenoyl,2-(11Z)-octadecenoyl-sn-glycerol 3-phosphate -> 1-octadec-11-enoyl-sn-glycerol 3-phosphate + Triacylglycerol (18:1(9Z)/18:1(9Z)/18:1(11Z))  (cytosol)
   Genes: CRv4_Au5.s2.g8928.t1

311. phospholipid: diacylglycerol acyltransferase (18:1(11Z))
   1,2-Diacyl-sn-glycerol (1,2-di-(9Z)-octadecenoyl, 18:1(9Z)/18:1(9Z)) + 1-(9Z)-octadecenoyl,2-(11Z)-octadecenoyl-sn-glycerol 3-phosphate -> 1-octadec-9-enoyl-sn-glycerol 3-phosphate + Triacylglycerol (18:1(9Z)/18:1(9Z)/18:1(11Z))  (cytosol)
   Genes: CRv4_Au5.s2.g8928.t1

312. phospholipid: diacylglycerol acyltransferase (18:1(9Z))
   1,2-Diacyl-sn-glycerol (1,2-di-(9Z)-octadecenoyl, 18:1(9Z)/18:1(9Z)) + 1-(11Z)-octadecenoyl,2-(9Z)-octadecenoyl-sn-glycerol 3-phosphate -> 1-octadec-11-enoyl-sn-glycerol 3-phosphate + Triacylglycerol (18:1(9Z)/18:1(9Z)/18:1(9Z))  (cytosol)
   Genes: CRv4_Au5.s2.g8928.t1

313. phospholipid: diacylglycerol acyltransferase (18:1(11Z))
   1,2-Diacyl-sn-glycerol (1,2-di-(11Z)-octadecenoyl, 18:1(11Z)/18:1(11Z)) + 1-(9Z)-octadecenoyl,2-(11Z)-octadecenoyl-sn-glycerol 3-phosphate -> 1-octadec-9-enoyl-sn-glycerol 3-phosphate + Triacylglycerol (18:1(11Z)/18:1(11Z)/18:1(11Z))  (cytosol)
   Genes: CRv4_Au5.s2.g8928.t1

314. phospholipid: diacylglycerol acyltransferase (18:1(11Z))
   1,2-Diacyl-sn-glycerol (1-(11Z)-octadecenoyl,2-(9Z)-octadecenoyl, 18:1(11Z)/18:1(9Z)) + 1-(9Z)-octadecenoyl,2-(11Z)-octadecenoyl-sn-glycerol 3-phosphate -> 1-octadec-9-enoyl-sn-glycerol 3-phosphate + Triacylglycerol (18:1(11Z)/18:1(9Z)/18:1(11Z))  (cytosol)
   Genes: CRv4_Au5.s2.g8928.t1

315. phospholipid: diacylglycerol acyltransferase (18:1(11Z))
   1,2-Diacyl-sn-glycerol (1-(9Z)-octadecenoyl,2-(11Z)-octadecenoyl, 18:1(9Z)/18:1(11Z)) + 1-(9Z)-octadecenoyl,2-(11Z)-octadecenoyl-sn-glycerol 3-phosphate -> 1-octadec-9-enoyl-sn-glycerol 3-phosphate + Triacylglycerol (18:1(9Z)/18:1(11Z)/18:1(11Z))  (cytosol)
   Genes: CRv4_Au5.s2.g8928.t1

316. phospholipid: diacylglycerol acyltransferase (16:0)
   1,2-Diacyl-sn-glycerol (1,2-di-(11Z)-octadecenoyl, 18:1(11Z)/18:1(11Z)) + 1-(9Z)-octadecenoyl,2-hexadecanoyl-sn-glycerol 3-phosphate -> 1-octadec-9-enoyl-sn-glycerol 3-phosphate + Triacylglycerol (18:1(11Z)/18:1(11Z)/16:0)  (cytosol)
   Genes: CRv4_Au5.s2.g8928.t1

317. phospholipid: diacylglycerol acyltransferase (16:0)
   1,2-Diacyl-sn-glycerol (1-(11Z)-octadecenoyl,2-(9Z)-octadecenoyl, 18:1(11Z)/18:1(9Z)) + 1-(9Z)-octadecenoyl,2-hexadecanoyl-sn-glycerol 3-phosphate -> 1-octadec-9-enoyl-sn-glycerol 3-phosphate + Triacylglycerol (18:1(11Z)/18:1(9Z)/16:0)  (cytosol)
   Genes: CRv4_Au5.s2.g8928.t1

318. phospholipid: diacylglycerol acyltransferase (18:1(11Z))
   1,2-Diacyl-sn-glycerol (1-(9Z)-octadecenoyl,2-(11Z)-octadecenoyl, 18:1(9Z)/18:1(11Z)) + 1-hexadecanoyl,2-(11Z)-octadecenoyl-sn-glycerol 3-phosphate -> 1-hexadecanoyl-sn-glycerol 3-phosphate + Triacylglycerol (18:1(9Z)/18:1(11Z)/18:1(11Z))  (cytosol)
   Genes: CRv4_Au5.s2.g8928.t1

319. phospholipid: diacylglycerol acyltransferase (18:1(11Z))
   1,2-Diacyl-sn-glycerol (1-(9Z)-octadecenoyl,2-(11Z)-octadecenoyl, 18:1(9Z)/18:1(11Z)) + 1-(11Z)-octadecenoyl,2-(11Z)-octadecenoyl-sn-glycerol 3-phosphate -> 1-octadec-11-enoyl-sn-glycerol 3-phosphate + Triacylglycerol (18:1(9Z)/18:1(11Z)/18:1(11Z))  (cytosol)
   Genes: CRv4_Au5.s2.g8928.t1

320. phospholipid: diacylglycerol acyltransferase (16:0)
   1,2-Diacyl-sn-glycerol (1-(11Z)-octadecenoyl,2-(9Z)-octadecenoyl, 18:1(11Z)/18:1(9Z)) + 1-(11Z)-octadecenoyl,2-hexadecanoyl-sn-glycerol 3-phosphate -> 1-octadec-11-enoyl-sn-glycerol 3-phosphate + Triacylglycerol (18:1(11Z)/18:1(9Z)/16:0)  (cytosol)
   Genes: CRv4_Au5.s2.g8928.t1

321. phospholipid: diacylglycerol acyltransferase (18:1(11Z))
   1,2-Diacyl-sn-glycerol (1-(11Z)-octadecenoyl,2-(9Z)-octadecenoyl, 18:1(11Z)/18:1(9Z)) + 1-hexadecanoyl,2-(11Z)-octadecenoyl-sn-glycerol 3-phosphate -> 1-hexadecanoyl-sn-glycerol 3-phosphate + Triacylglycerol (18:1(11Z)/18:1(9Z)/18:1(11Z))  (cytosol)
   Genes: CRv4_Au5.s2.g8928.t1

322. phospholipid: diacylglycerol acyltransferase (18:1(11Z))
   1,2-Diacyl-sn-glycerol (1-(11Z)-octadecenoyl,2-(9Z)-octadecenoyl, 18:1(11Z)/18:1(9Z)) + 1-(11Z)-octadecenoyl,2-(11Z)-octadecenoyl-sn-glycerol 3-phosphate -> 1-octadec-11-enoyl-sn-glycerol 3-phosphate + Triacylglycerol (18:1(11Z)/18:1(9Z)/18:1(11Z))  (cytosol)
   Genes: CRv4_Au5.s2.g8928.t1

323. phospholipid: diacylglycerol acyltransferase (18:1(11Z))
   1,2-Diacyl-sn-glycerol (1,2-di-(11Z)-octadecenoyl, 18:1(11Z)/18:1(11Z)) + 1-(11Z)-octadecenoyl,2-(11Z)-octadecenoyl-sn-glycerol 3-phosphate -> 1-octadec-11-enoyl-sn-glycerol 3-phosphate + Triacylglycerol (18:1(11Z)/18:1(11Z)/18:1(11Z))  (cytosol)
   Genes: CRv4_Au5.s2.g8928.t1

324. phospholipid: diacylglycerol acyltransferase (18:1(11Z))
   1,2-Diacyl-sn-glycerol (1,2-di-(11Z)-octadecenoyl, 18:1(11Z)/18:1(11Z)) + 1-hexadecanoyl,2-(11Z)-octadecenoyl-sn-glycerol 3-phosphate -> 1-hexadecanoyl-sn-glycerol 3-phosphate + Triacylglycerol (18:1(11Z)/18:1(11Z)/18:1(11Z))  (cytosol)
   Genes: CRv4_Au5.s2.g8928.t1

325. glycerol-3-phosphate: acyl-coa acyltransferase (18:0), EC 2.3.1.15
   Glycerol 3-phosphate + octadecanoyl-coa -> 1-octadecanoyl-sn-glycerol 3-phosphate + CoA  (cytosol)
   Genes: CRv4_Au5.s6.g12863.t1

326. glycerol-3-phosphate: acyl-coa acyltransferase (18:1(9Z))
   Glycerol 3-phosphate + (9Z)-octadecenoyl-coa -> 1-octadec-9-enoyl-sn-glycerol 3-phosphate + CoA  (cytosol)
   Genes: CRv4_Au5.s6.g12863.t1

327. glycerol-3-phosphate: acyl-coa acyltransferase (18:1(11Z)), EC 2.3.1.15
   Glycerol 3-phosphate + (11Z)-octadecenoyl-coa -> 1-octadec-11-enoyl-sn-glycerol 3-phosphate + CoA  (cytosol)
   Genes: CRv4_Au5.s6.g12863.t1

328. diacylglycerol kinase (16:0/18:1(11Z))
   1,2-Diacyl-sn-glycerol (1-hexadecanoyl,2-(11Z)-octadecenoyl, 16:0/18:1(11Z)) + ATP -> ADP + H+ + 1-hexadecanoyl,2-(11Z)-octadecenoyl-sn-glycerol 3-phosphate  (cytosol)
   Genes: CRv4_Au5.s7.g13684.t1

329. phospholipid: diacylglycerol acyltransferase (18:1(11Z))
   1,2-Diacyl-sn-glycerol (1-hexadecanoyl,2-(11Z)-octadecenoyl, 16:0/18:1(11Z)) + 1-hexadecanoyl,2-(11Z)-octadecenoyl-sn-glycerol 3-phosphate -> 1-hexadecanoyl-sn-glycerol 3-phosphate + Triacylglycerol (16:0/18:1(11Z)/18:1(11Z))  (cytosol)
   Genes: CRv4_Au5.s2.g8928.t1

330. oleate desaturase (18:0/18:2(9Z,12Z))
   2 NADH + O2 + phosphatidylethanolamine (18:0/18:1(9Z)) -> 2 H2O + 2 NAD+ + phosphatidylethanolamine (18:0/18:2(9Z,12Z))  (cytosol)
   Genes: CRv4_Au5.s13.g4859.t1 or CRv4_Au5.s13.g4871.t1 or CRv4_Au5.s17.g7267.t1

331. delta5 desaturase (18:0/18:3(5Z,9Z,12Z))
   2 NADH + O2 + phosphatidylethanolamine (18:0/18:2(9Z,12Z)) -> 2 H2O + 2 NAD+ + phosphatidylethanolamine (18:0/18:3(5Z,9Z,12Z))  (cytosol)
   Genes: CRv4_Au5.s10.g712.t1 or CRv4_Au5.s13.g4871.t1 or CRv4_Au5.s17.g7267.t1

332. linoleate desaturase (18:0/18:4(5Z,9Z,12Z,15Z))
   2 NADH + O2 + phosphatidylethanolamine (18:0/18:3(5Z,9Z,12Z)) -> 2 H2O + 2 NAD+ + phosphatidylethanolamine (18:0/18:4(5Z,9Z,12Z,15Z))  (cytosol)
   Genes: CRv4_Au5.s1.g1717.t1 or CRv4_Au5.s1.g1718.t1 or CRv4_Au5.s1.g1719.t1 or CRv4_Au5.s13.g4871.t1 or CRv4_Au5.s17.g7267.t1

333. oleate desaturase (18:1(11Z)/18:2(9Z,12Z)) (PE)
   2 NADH + O2 + phosphatidylethanolamine (18:1(11Z)/18:1(9Z)) -> 2 H2O + 2 NAD+ + phosphatidylethanolamine (18:1(11Z)/18:2(9Z,12Z))  (cytosol)
   Genes: CRv4_Au5.s13.g4859.t1 or CRv4_Au5.s13.g4871.t1 or CRv4_Au5.s17.g7267.t1

334. delta5 desaturase (18:1(11Z)/18:3(5Z,9Z,12Z)) (PE)
   2 NADH + O2 + phosphatidylethanolamine (18:1(11Z)/18:2(9Z,12Z)) -> 2 H2O + 2 NAD+ + phosphatidylethanolamine (18:1(11Z)/18:3(5Z,9Z,12Z))  (cytosol)
   Genes: CRv4_Au5.s10.g712.t1 or CRv4_Au5.s13.g4871.t1 or CRv4_Au5.s17.g7267.t1

335. linoleate desaturase (18:1(11Z)/18:4(5Z,9Z,12Z,15Z)) (PE)
   2 NADH + O2 + phosphatidylethanolamine (18:1(11Z)/18:3(5Z,9Z,12Z)) -> 2 H2O + 2 NAD+ + phosphatidylethanolamine (18:1(11Z)/18:4(5Z,9Z,12Z,15Z))  (cytosol)
   Genes: CRv4_Au5.s1.g1717.t1 or CRv4_Au5.s1.g1718.t1 or CRv4_Au5.s1.g1719.t1 or CRv4_Au5.s13.g4871.t1 or CRv4_Au5.s17.g7267.t1

336. oleate desaturase (18:1(9Z)/18:2(9Z,12Z)) (PE)
   2 NADH + O2 + phosphatidylethanolamine (18:1(9Z)/18:1(9Z)) -> 2 H2O + 2 NAD+ + phosphatidylethanolamine (18:1(9Z)/18:2(9Z,12Z))  (cytosol)
   Genes: CRv4_Au5.s13.g4859.t1 or CRv4_Au5.s13.g4871.t1 or CRv4_Au5.s17.g7267.t1

337. delta5 desaturase (18:1(9Z)/18:3(5Z,9Z,12Z)) (PE)
   2 NADH + O2 + phosphatidylethanolamine (18:1(9Z)/18:2(9Z,12Z)) -> 2 H2O + 2 NAD+ + phosphatidylethanolamine (18:1(9Z)/18:3(5Z,9Z,12Z))  (cytosol)
   Genes: CRv4_Au5.s10.g712.t1 or CRv4_Au5.s13.g4871.t1 or CRv4_Au5.s17.g7267.t1

338. linoleate desaturase (18:1(9Z)/18:4(5Z,9Z,12Z,15Z)) (PE)
   2 NADH + O2 + phosphatidylethanolamine (18:1(9Z)/18:3(5Z,9Z,12Z)) -> 2 H2O + 2 NAD+ + phosphatidylethanolamine (18:1(9Z)/18:4(5Z,9Z,12Z,15Z))  (cytosol)
   Genes: CRv4_Au5.s1.g1717.t1 or CRv4_Au5.s1.g1718.t1 or CRv4_Au5.s1.g1719.t1 or CRv4_Au5.s13.g4871.t1 or CRv4_Au5.s17.g7267.t1

339. oleate desaturase (18:2(9Z,12Z)/18:3(5Z,9Z,12Z)) (PE)
   2 NADH + O2 + phosphatidylethanolamine (18:1(9Z)/18:3(5Z,9Z,12Z)) -> 2 H2O + 2 NAD+ + phosphatidylethanolamine (18:2(9Z,12Z)/18:3(5Z,9Z,12Z))  (cytosol)
   Genes: CRv4_Au5.s13.g4859.t1 or CRv4_Au5.s13.g4871.t1 or CRv4_Au5.s17.g7267.t1

340. sulfolipid 2'-O-acyltransferase (2'-18:3(5,9,12,15)/18:1(11Z)/16:0)
   coniferonyl-coa + Sulfoquinovosyldiacylglycerol (1-(11Z)-octadecenoyl,2-hexadecanoyl, 18:1(11Z)/16:0) -> 2'-O-all-cis-5,9,12,15-octadecatetraenoyl-sulfoquinovosyldiacylglycerol (2'-18:4(5,9,12,15)/18:1(11Z)/16:0) + CoA  (cytosol)

341. sulfolipid 2'-O-acyltransferase (2'-18:4(5,9,12,15)/18:1(9Z)/16:0)
   coniferonyl-coa + Sulfoquinovosyldiacylglycerol (1-(9Z)-octadecenoyl,2-hexadecanoyl, 18:1(9Z)/16:0) -> 2'-O-all-cis-5,9,12,15-octadecatetraenoyl-sulfoquinovosyldiacylglycerol (2'-18:4(5,9,12,15)/18:1(9Z)/16:0) + CoA  (cytosol)

342. oleate desaturase (2'-18:4(5Z,9Z,12Z,15Z)/18:2(9Z,12Z)/16:0)
   2'-O-all-cis-5,9,12,15-octadecatetraenoyl-sulfoquinovosyldiacylglycerol (2'-18:4(5,9,12,15)/18:1(9Z)/16:0) + 2 NADH + O2 -> 2'-O-all-cis-5,9,12,15-octadecatetraenoyl-sulfoquinovosyldiacylglycerol (2'-18:4(5,9,12,15)/18:2(9Z,12Z)/16:0) + 2 H2O + 2 NAD+  (cytosol)
   Genes: CRv4_Au5.s13.g4859.t1 or CRv4_Au5.s13.g4871.t1 or CRv4_Au5.s17.g7267.t1

343. linoleate desaturase (2'-18:4(5Z,9Z,12Z,15Z)/18:3(9Z,12Z,15Z)/16:0)
   2'-O-all-cis-5,9,12,15-octadecatetraenoyl-sulfoquinovosyldiacylglycerol (2'-18:4(5,9,12,15)/18:2(9Z,12Z)/16:0) + 2 NADH + O2 -> 2'-O-all-cis-5,9,12,15-octadecatetraenoyl-sulfoquinovosyldiacylglycerol (2'-18:4(5,9,12,15)/18:3(9Z,12Z,15Z)/16:0) + 2 H2O + 2 NAD+  (cytosol)
   Genes: CRv4_Au5.s1.g1717.t1 or CRv4_Au5.s1.g1718.t1 or CRv4_Au5.s1.g1719.t1 or CRv4_Au5.s13.g4871.t1 or CRv4_Au5.s17.g7267.t1

344. sulfolipid 2'-O-acyltransferase (2'-18:3(5,9,12)/18:1(11Z)/16:0)
   pinolenyl-coa + Sulfoquinovosyldiacylglycerol (1-(11Z)-octadecenoyl,2-hexadecanoyl, 18:1(11Z)/16:0) -> 2'-O-all-cis-5,9,12-octadecatrienoyl-sulfoquinovosyldiacylglycerol (2'-18:3(5,9,12)/18:1(11Z)/16:0) + CoA  (cytosol)

345. sulfolipid 2'-O-acyltransferase (2'-18:3(5,9,12)/18:1(9Z)/16:0)
   pinolenyl-coa + Sulfoquinovosyldiacylglycerol (1-(9Z)-octadecenoyl,2-hexadecanoyl, 18:1(9Z)/16:0) -> 2'-O-all-cis-5,9,12-octadecatrienoyl-sulfoquinovosyldiacylglycerol (2'-18:3(5,9,12)/18:1(9Z)/16:0) + CoA  (cytosol)

346. oleate desaturase (2'-18:3(5Z,9Z,12Z)/18:2(9Z,12Z)/16:0)
   2'-O-all-cis-5,9,12-octadecatrienoyl-sulfoquinovosyldiacylglycerol (2'-18:3(5,9,12)/18:1(9Z)/16:0) + 2 NADH + O2 -> 2'-O-all-cis-5,9,12-octadecatrienoyl-sulfoquinovosyldiacylglycerol (2'-18:3(5,9,12)/18:2(9Z,12Z)/16:0) + 2 H2O + 2 NAD+  (cytosol)
   Genes: CRv4_Au5.s13.g4859.t1 or CRv4_Au5.s13.g4871.t1 or CRv4_Au5.s17.g7267.t1

347. linoleate desaturase (2'-18:3(5Z,9Z,12Z)/18:3(9Z,12Z,15Z)/16:0)
   2'-O-all-cis-5,9,12-octadecatrienoyl-sulfoquinovosyldiacylglycerol (2'-18:3(5,9,12)/18:2(9Z,12Z)/16:0) + 2 NADH + O2 -> 2'-O-all-cis-5,9,12-octadecatrienoyl-sulfoquinovosyldiacylglycerol (2'-18:3(5,9,12)/18:3(9Z,12Z,15Z)/16:0) + 2 H2O + 2 NAD+  (cytosol)
   Genes: CRv4_Au5.s1.g1717.t1 or CRv4_Au5.s1.g1718.t1 or CRv4_Au5.s1.g1719.t1 or CRv4_Au5.s13.g4871.t1 or CRv4_Au5.s17.g7267.t1

348. UDP-sulfoquinovose synthase, EC 3.13.1.1
   HSO3- + UDP-glucose -> H2O + UDP-6-sulfoquinovose  (chloroplast)
   Genes: CRv4_Au5.s16.g6190.t1

Subsystem: Glycerolipid metabolism